Generated by homology with MetaCyc database (JunGeng/Microbiota-D3): dTDP-L-rhamnose biosynthesis
Organism: Faecalibacterium prausnitzii
3 reactions and 3 genes.

reaction | equation | compartment | EC | gene rule | PMID
glucose-1-phosphate thymidylyltransferase;dTDP-glucose pyrophosphorylase | alpha-D-glucopyranose 1-phosphate + H+ + dTTP → dTDP-alpha-D-glucose + diphosphate | system | 2.7.7.24 | WP_005936491.1 | -
dTDP-glucose 4,6-dehydratase;dTDP-D-glucose 4,6-dehydratase;dTDP-glucose-4,6-dehydratase | dTDP-alpha-D-glucose → dTDP-4-dehydro-6-deoxy-alpha-D-glucopyranose + H2O | system | 4.2.1.46 | WP_005936500.1 | -
dTDP-4-dehydro-6-deoxy-alpha-D-glucose 3,5-epimerase;dTDP-4-dehydrorhamnose 3,5-epimerase;dTDP-4-keto-6-deoxyglucose 3,5-epimerase;dTDP-4-dehydro-6-deoxy-glucose-3,5-epimerase;dTDP-alpha-L-rhamnose synthase | dTDP-4-dehydro-6-deoxy-alpha-D-glucopyranose → dTDP-4-dehydro-beta-L-rhamnose | system | 5.1.3.13 | WP_005935131.1 | -

Genes: WP_005936491.1, WP_005936500.1, WP_005935131.1